Nucleotide Salvage Pathway in an organism or community that the file does not name
Subsystem of MycoTube_base (Unsaif/metabolic_modelling_advancements), a genome-scale metabolic model of an organism or community that the file does not name. It holds 76 reactions and 60 genes.
The model file names no subsystems; reactions are grouped by the subsystem or pathway that their identifiers have in BiGG, VMH, KEGG or MetaCyc, so a group may be only a fragment of its pathway.

- Adenosine + H+ + H2O → Inosine + Ammonium in the cytosol. Adenosine deaminase (EC 3.5.4.4), encoded by NP_217830.1.
- H2O + Inosine → Hypoxanthine + D-Ribose in the cytosol. Inosine hydrolase (EC 3.2.2.8), encoded by NP_217910.1.
- H2O + Hypoxanthine + NAD+ → H+ + NADH + Xanthine in the cytosol. Hypoxanthine dehydrogenase (EC 1.17.1.4), encoded by NP_214890.1.
- Phosphate + Xanthosine ⇌ Alpha-D-Ribose 1-phosphate + Xanthine in the cytosol. Purine-nucleoside phosphorylase (Xanthosine) (EC 2.4.2.1), encoded by NP_217824.1.
- Adenosine + Phosphate ⇌ Adenine + Alpha-D-Ribose 1-phosphate in the cytosol. Purine-nucleoside phosphorylase (Adenosine) (EC 2.4.2.1), encoded by NP_217824.1.
- Adenine + H+ + H2O → Hypoxanthine + Ammonium in the cytosol. Adenine deaminase (EC 3.5.4.2), encoded by NP_217429.1.
- Hypoxanthine + 5-Phospho-alpha-D-ribose 1-diphosphate → IMP + Diphosphate in the cytosol. Hypoxanthine phosphoribosyltransferase (Hypoxanthine) (EC 2.4.2.8), encoded by NP_218141.1.
- Inosine + Phosphate ⇌ Hypoxanthine + Alpha-D-Ribose 1-phosphate in the cytosol. Purine-nucleoside phosphorylase (Inosine) (EC 2.4.2.15), encoded by NP_217824.1.
- Deoxyinosine + Phosphate ⇌ 2-Deoxy-D-ribose 1-phosphate + Hypoxanthine in the cytosol. Purine-nucleoside phosphorylase (Deoxyinosine) (EC 2.4.2.4), encoded by NP_217824.1.
- Deoxyadenosine + Phosphate ⇌ 2-Deoxy-D-ribose 1-phosphate + Adenine in the cytosol. Purine-nucleoside phosphorylase (Deoxyadenosine) (EC 2.4.2.1), encoded by NP_217824.1.
- Deoxyguanosine + Phosphate ⇌ 2-Deoxy-D-ribose 1-phosphate + Guanine in the cytosol. Purine-nucleoside phosphorylase (Deoxyguanosine) (EC 2.4.2.4), encoded by NP_217824.1.
- Phosphate + Thymidine ⇌ 2-Deoxy-D-ribose 1-phosphate + Thymine in the cytosol. Thymidine phosphorylase (EC 2.4.2.4), encoded by NP_217831.1.
- Guanine + H+ + H2O → Ammonium + Xanthine in the cytosol. Guanine deaminase (EC 3.5.4.3), encoded by NP_215343.1 or NP_217630.1.
- H2O + NAD+ + Xanthine → H+ + NADH + Urate in the cytosol. Xanthine dehydrogenase (EC 1.17.1.4), encoded by NP_214890.1.
- Guanosine + Phosphate ⇌ Guanine + Alpha-D-Ribose 1-phosphate in the cytosol. Purine-nucleoside phosphorylase (Guanosine) (EC 2.4.2.15), encoded by NP_217824.1.
- Phosphate + Uridine ⇌ Alpha-D-Ribose 1-phosphate + Uracil in the cytosol. Pyrimidine-nucleoside phosphorylase (uracil) (EC 2.4.2.3), no gene assigned.
- 5-Phospho-alpha-D-ribose 1-diphosphate + Uracil → Diphosphate + UMP in the cytosol. Uracil phosphoribosyltransferase (EC 2.4.2.9), encoded by NP_215895.1 or NP_217826.1.
- ATP + UMP ⇌ ADP + UDP in the cytosol. UMP kinase (EC 2.7.4.4), encoded by NP_216228.1 or NP_217399.1.
- Adenine + 5-Phospho-alpha-D-ribose 1-diphosphate → AMP + Diphosphate in the cytosol. Adenine phosphoribosyltransferase (EC 2.4.2.8), encoded by NP_217100.1.
- AMP + ATP ⇌ 2 ADP in the cytosol. Adenylate kinase (EC 2.7.4.3), encoded by NP_215247.1.
- AMP + GTP ⇌ ADP + GDP in the cytosol. Adentylate kinase (GTP) (EC 2.7.4.4), encoded by NP_215247.1.
- ATP → CAMP + Diphosphate in the cytosol. Adenylate cyclase (EC 4.6.1.1), encoded by NP_215406.1 or NP_215780.1 or NP_216141.2 or NP_216163.1 or NP_216343.1 or NP_216951.1 or (NP_215834.1 and NP_215835.1 and NP_215836.1).
- CAMP + H2O → AMP + H+ in the cytosol. 3',5'-cyclic-nucleotide phosphodiesterase (EC 3.1.4.53), encoded by NP_215320.1.
- Adenosine + ATP → ADP + AMP + H+ in the cytosol. Adenosine kinase (EC 2.7.1.74), encoded by NP_216718.1.
- ADPribose + H2O → AMP + 2 H+ + Alpha-D-Ribose 5-phosphate in the cytosol. ADPribose diphosphatase (EC 3.6.1.13), encoded by NP_216109.1 or NP_216216.1 or NP_218425.1.
- 2 ATP + H+ → P1,P4-Bis(5'-adenosyl) tetraphosphate + Diphosphate in the cytosol. Ap4A synthetase (EC 2.7.7), encoded by NP_216156.1 or NP_218115.1.
- P1,P4-Bis(5'-adenosyl) tetraphosphate + H2O → 2 ADP + 2 H+ in the cytosol. Ap4A hydrolase (EC 3.6.1.41), encoded by NP_217129.1.
- ATP + H+ + H2O → ITP + Ammonium in the cytosol. ATP amine hydrolysis (spontaneous) (EC 3.5.4.18), spontaneous (no gene).
- AMP + ITP ⇌ ADP + IDP in the cytosol. Adentylate kinase (ITP), encoded by NP_215247.1.
- H2O + ITP → H+ + IDP + Phosphate in the cytosol. Nucleoside-triphosphatase (ITP) (EC 3.6.1.5), encoded by NP_217745.1.
- H2O + ITP → H+ + IMP + Diphosphate in the cytosol. Nucleoside triphosphate pyrophosphorylase (itp) (EC 3.6.1.8), encoded by NP_215857.1.
- Cytidine + H+ + H2O → Ammonium + Uridine in the cytosol. Cytidine deaminase (EC 3.5.4.5), encoded by NP_217832.1.
- ATP + CMP ⇌ ADP + CDP in the cytosol. Cytidylate kinase (CMP) (EC 2.7.4.25), encoded by NP_216228.1.
- ATP + CDP ⇌ ADP + CTP in the cytosol. Nucleoside-diphosphate kinase (ATP:CDP) (EC 2.7.4.6), encoded by NP_216961.1.
- CTP + H2O → CDP + H+ + Phosphate in the cytosol. Nucleoside-triphosphatase (CTP) (EC 3.6.1.5), encoded by NP_217745.1.
- CDP + Reduced thioredoxin → DCDP + H2O + Oxidized thioredoxin in the cytosol. Ribonucleoside-diphosphate reductase (CDP) (EC 1.17.4.1), encoded by NP_218431.1 or YP_177815.1 or (NP_217567.1 and YP_177921.1).
- ATP + DCMP ⇌ ADP + DCDP in the cytosol. Cytidylate kinase (dCMP) (EC 2.7.4.25), encoded by NP_216228.1.
- ATP + DCDP ⇌ ADP + DCTP in the cytosol. Nucleoside-diphosphate kinase (ATP:dCDP) (EC 2.7.4.6), encoded by NP_216961.1.
- DCTP + H+ + H2O → DUTP + Ammonium in the cytosol. DCTP deaminase (EC 3.5.4.13), encoded by NP_214835.1.
- DUTP + H2O → DUMP + H+ + Diphosphate in the cytosol. DUTP diphosphatase (EC 3.6.1.23), encoded by NP_217213.1.
- DUMP + 5,10-Methylenetetrahydrofolate → 7,8-Dihydrofolate + DTMP in the cytosol. Thymidylate synthase (EC 2.1.1.45), encoded by NP_217270.1 or NP_217280.1 or NP_217876.1.
- ATP + DTMP ⇌ ADP + DTDP in the cytosol. DTMP kinase (EC 2.7.4.9), encoded by NP_217764.1.
- ATP + DTDP ⇌ ADP + DTTP in the cytosol. Nucleoside-diphosphate kinase (ATP:dTDP) (EC 2.7.4.6), encoded by NP_216961.1.
- DTTP + H2O → DTMP + H+ + Diphosphate in the cytosol. Nucleoside triphosphate pyrophosphorylase (dttp) (EC 3.6.1.19), encoded by NP_215537.1.
- ATP + DUDP ⇌ ADP + DUTP in the cytosol. Nucleoside-diphosphate kinase (ATP:dUDP) (EC 2.7.4.6), encoded by NP_216961.1.
- DCTP + H2O → DCMP + H+ + Diphosphate in the cytosol. Nucleoside triphosphate pyrophosphorylase (dctp) (EC 3.6.1.65), encoded by NP_215537.1 or NP_215676.1.
- CTP + H2O → CMP + H+ + Diphosphate in the cytosol. Nucleoside triphosphate pyrophosphorylase (ctp) (EC 3.6.1.8), encoded by NP_215537.1 or NP_215676.1.
- 2 GTP → 2 Diphosphate + Cyclic diguanosine monophosphate in the cytosol. Diguanylate cyclase, encoded by NP_215004.1 or NP_215116.1 or NP_215496.2 or NP_215870.1 or NP_217763.1.
- GTP + 2 H2O → GMP + 2 H+ + 2 Phosphate in the cytosol. GTP diphosphohydrolase (EC 3.6.1.5), encoded by NP_217099.1.
- ATP + GMP ⇌ ADP + GDP in the cytosol. Guanylate kinase (GMP:ATP) (EC 2.7.4.8), encoded by NP_215905.1.
- GTP + H+ + H2O → Ammonium + XTP in the cytosol. GTP amine hydrolysis (spontaneous), spontaneous (no gene).
- H2O + XTP → H+ + Diphosphate + Xanthosine 5'-phosphate in the cytosol. Nucleoside triphosphate pyrophosphorylase (xtp) (EC 3.6.1.66), encoded by NP_215857.1.
- GTP → 3',5'-Cyclic GMP + Diphosphate in the cytosol. Guanylate cyclase (EC 4.6.1.2), encoded by NP_216343.1 or NP_216951.1.
- 3',5'-Cyclic GMP + H2O → GMP + H+ in the cytosol. 3',5'-cyclic-nucleotide phosphodiesterase (EC 3.1.4.35), encoded by NP_215320.1.
- H2O + 5-Phosphoguanylyl(3->5)guanosine → 2 GMP + H+ in the cytosol. Linear diguanylate phosphodiesterase, no gene assigned.
- ATP + GDP ⇌ ADP + GTP in the cytosol. Nucleoside-diphosphate kinase (ATP:GDP) (EC 2.7.4.6), encoded by NP_216961.1.
- ATP + UDP ⇌ ADP + UTP in the cytosol. Nucleoside-diphosphate kinase (ATP:UDP) (EC 2.7.4.6), encoded by NP_216961.1.
- H2O + UTP → H+ + Diphosphate + UMP in the cytosol. Nucleoside triphosphate pyrophosphorylase (utp) (EC 3.6.1.8), encoded by NP_215537.1.
- ATP + H+ + Nicotinate D-ribonucleotide ⇌ Deamino-NAD+ + Diphosphate in the cytosol. Nicotinate-nucleotide adenylyltransferase (EC 2.7.7.18), encoded by NP_216937.1.
- GTP + H2O → GDP + H+ + Phosphate in the cytosol. Nucleoside-triphosphatase (GTP) (EC 3.6.5.6), encoded by NP_217745.1.
- GTP + H2O → GMP + H+ + Diphosphate in the cytosol. Nucleoside triphosphate pyrophosphorylase (gtp) (EC 3.6.1.8), encoded by NP_215537.1.
- ATP + H2O → AMP + H+ + Diphosphate in the cytosol. Nucleoside triphosphate pyrophosphorylase (atp) (EC 3.6.1.8), encoded by NP_215537.1.
- GTP + H2O → Guanosine + Inorganic triphosphate in the cytosol. Nucleoside triphosphate tripolyhydrolase, encoded by NP_216860.1.
- ADP + Reduced thioredoxin → DADP + H2O + Oxidized thioredoxin in the cytosol. Ribonucleoside-diphosphate reductase (ADP) (EC 1.17.4.1), encoded by NP_218431.1 or YP_177815.1 or (NP_215084.1 and YP_177853.1).
- ATP + DAMP ⇌ ADP + DADP in the cytosol. Deoxyadenylate kinase (EC 2.7.4.3), encoded by YP_178026.1.
- ATP + DADP ⇌ ADP + DATP in the cytosol. Nucleoside-diphosphate kinase (ATP:dADP) (EC 2.7.4.6), encoded by NP_216961.1.
- DATP + H+ + H2O → DITP + Ammonium in the cytosol. DATP amine hydrolysis (spontaneous), spontaneous (no gene).
- DITP + H2O → DIMP + H+ + Diphosphate in the cytosol. Nucleoside triphosphate pyrophosphorylase (ditp) (EC 3.6.1.66), encoded by NP_215857.1.
- DIMP + H2O → Deoxyinosine + Phosphate in the cytosol. 5'-nucleotidase (dIMP), no gene assigned.
- DATP + H2O → DAMP + H+ + Diphosphate in the cytosol. Nucleoside triphosphate pyrophosphorylase (datp) (EC 3.6.1.19), encoded by NP_215537.1.
- GDP + Reduced thioredoxin → DGDP + H2O + Oxidized thioredoxin in the cytosol. Ribonucleoside-diphosphate reductase (GDP) (EC 1.17.4.1), encoded by NP_218431.1 or YP_177815.1 or (NP_217567.1 and YP_177921.1).
- ATP + DGMP ⇌ ADP + DGDP in the cytosol. Deoxyguanylate kinase (dGMP:ATP) (EC 2.7.4.8), encoded by NP_215905.1.
- ATP + DGDP ⇌ ADP + DGTP in the cytosol. Nucleoside-diphosphate kinase (ATP:dGDP) (EC 2.7.4.6), encoded by NP_216961.1.
- DGTP + H2O → DGMP + H+ + Diphosphate in the cytosol. Nucleoside triphosphate pyrophosphorylase (dgtp) (EC 3.6.1.19), encoded by NP_215537.1.
- DGTP + H2O → Deoxyguanosine + Inorganic triphosphate in the cytosol. Nucleoside triphosphate tripolyhydrolase (EC 3.1.5.1), encoded by NP_216860.1.
- Reduced thioredoxin + UDP → DUDP + H2O + Oxidized thioredoxin in the cytosol. Ribonucleoside-diphosphate reductase (UDP) (EC 1.17.4.1), encoded by NP_218431.1 or YP_177815.1 or (NP_215084.1 and YP_177853.1).